One subsystem of AGORA2 Enterococcus faecium A17 Sv1, a genome-scale metabolic model of Enterococcus faecium A17 Sv1, version 2.01: 4 reactions and 4 genes.

1. Acetoacetyl Coenzyme A:Acetate Coa-Transferase, EC 6.2.1.16
   Acetoacetate + ATP + CoA => Acetoacetyl-CoA + AMP + Diphosphate  (cytosol)
   Genes: SI3_RS10535 and unknown gene

2. 2-Oxobutanoate formate lyase, EC 2.3.1.54
   2-Oxobutanoate + CoA => Formate + Propanoyl-CoA  (cytosol)
   Genes: SI3_RS11735

3. Phosphate acetyltransferase, EC 2.3.1.8
   phosphate + Propanoyl-CoA => CoA + Propanoyl phosphate  (cytosol)
   Genes: SI3_RS13765

4. Propionate kinase, EC 2.7.2.1
   ADP + Propanoyl phosphate <=> ATP + Propionate  (cytosol)
   Genes: SI3_RS07840

Genes: SI3_RS10535, SI3_RS11735, SI3_RS07840, SI3_RS13765

Subsystem: Propanoate metabolism